Microbial metabolism in diverse environments - Chaetura pelagica (chimney swift)
KEGG pathway cpea01120
Organism: Chaetura pelagica (chimney swift) (Eukaryotes > Animals > Birds > other Neoaves)
Derived from the reference map by orthology, which does not show that the pathway is active here.
Class: Pathway map

Pentose phosphate pathway (Pentose phosphate cycle) (module M00004, complete in this genome):
1) beta-D-Glucose 6-phosphate <=> D-Glucono-1,5-lactone 6-phosphate. beta-D-Glucose 6-phosphate + NADP+ <=> D-Glucono-1,5-lactone 6-phosphate + NADPH + H+ (R02736, EC 1.1.1.363, 1.1.1.49). Catalysed by hexose-6-phosphate dehydrogenase: H6PD (104395459).
2) D-Glucono-1,5-lactone 6-phosphate <=> 6-Phospho-D-gluconate. D-Glucono-1,5-lactone 6-phosphate + H2O <=> 6-Phospho-D-gluconate (R02035, EC 3.1.1.31). Catalysed by hexose-6-phosphate dehydrogenase: H6PD.
3) 6-Phospho-D-gluconate <=> D-Ribulose 5-phosphate. 6-Phospho-D-gluconate + NADP+ <=> D-Ribulose 5-phosphate + CO2 + NADPH + H+ (R01528, EC 1.1.1.44). Catalysed by 6-phosphogluconate dehydrogenase: PGD (104395448). Alternatively: 6-Phospho-D-gluconate + NAD+ <=> D-Ribulose 5-phosphate + CO2 + NADH + H+ (R10221, EC 1.1.1.343). Catalysed by 6-phosphogluconate dehydrogenase: PGD.
4) D-Ribulose 5-phosphate <=> D-Xylulose 5-phosphate (R01529, EC 5.1.3.1). Catalysed by ribulose-phosphate 3-epimerase: RPE (104387970).
5) From the product of step 3: D-Ribulose 5-phosphate <=> D-Ribose 5-phosphate. D-Ribose 5-phosphate <=> D-Ribulose 5-phosphate (R01056, EC 5.3.1.6). Catalysed by ribose 5-phosphate isomerase A: RPIA (104386937).
6) D-Ribose 5-phosphate + D-Xylulose 5-phosphate <=> Sedoheptulose 7-phosphate + D-Glyceraldehyde 3-phosphate. Sedoheptulose 7-phosphate + D-Glyceraldehyde 3-phosphate <=> D-Ribose 5-phosphate + D-Xylulose 5-phosphate (R01641, EC 2.2.1.1). Catalysed by transketolase: TKT (104384897).
7) Sedoheptulose 7-phosphate + D-Glyceraldehyde 3-phosphate <=> D-Erythrose 4-phosphate + D-Fructose 6-phosphate (R08575, EC 2.2.1.2). Catalysed by transaldolase: TALDO1 (104385134).
8) D-Erythrose 4-phosphate + D-Xylulose 5-phosphate <=> D-Fructose 6-phosphate + D-Glyceraldehyde 3-phosphate. D-Fructose 6-phosphate + D-Glyceraldehyde 3-phosphate <=> D-Erythrose 4-phosphate + D-Xylulose 5-phosphate (R01067, EC 2.2.1.1). Catalysed by transketolase: TKT.
9) D-Fructose 6-phosphate <=> alpha-D-Glucose 6-phosphate. alpha-D-Glucose 6-phosphate <=> D-Fructose 6-phosphate (R13199, EC 5.3.1.9). Catalysed by glucose-6-phosphate isomerase: GPI (104396390).
10) alpha-D-Glucose 6-phosphate <=> beta-D-Glucose 6-phosphate (R02739, EC 5.3.1.9). Catalysed by glucose-6-phosphate isomerase: GPI.

Reductive pentose phosphate cycle (Calvin cycle) (module M00165, partly present):
1) CO2 + D-Ribulose 1,5-bisphosphate <=> 3-Phospho-D-glycerate. Reaction R00024. No gene is listed for this step.
2) 3-Phospho-D-glycerate <=> 3-Phospho-D-glyceroyl phosphate. ATP + 3-Phospho-D-glycerate <=> ADP + 3-Phospho-D-glyceroyl phosphate (R01512, EC 2.7.2.3). Catalysed by phosphoglycerate kinase: PGK1 (104388379).
3) 3-Phospho-D-glyceroyl phosphate <=> D-Glyceraldehyde 3-phosphate. D-Glyceraldehyde 3-phosphate + Orthophosphate + NAD+ <=> 3-Phospho-D-glyceroyl phosphate + NADH + H+ (R01061, EC 1.2.1.12). Catalysed by glyceraldehyde 3-phosphate dehydrogenase (phosphorylating): GAPDH (104389602).
4) D-Glyceraldehyde 3-phosphate <=> Glycerone phosphate (R01015, EC 5.3.1.1). Catalysed by triosephosphate isomerase (TIM): TPI1 (104389498).
5) D-Glyceraldehyde 3-phosphate + Glycerone phosphate <=> D-Fructose 1,6-bisphosphate. D-Fructose 1,6-bisphosphate <=> Glycerone phosphate + D-Glyceraldehyde 3-phosphate (R01068, EC 4.1.2.13). Catalysed by fructose-bisphosphate aldolase, class I: ALDOB (104386255), ALDOC (104386494).
6) D-Fructose 1,6-bisphosphate <=> D-Fructose 6-phosphate. D-Fructose 1,6-bisphosphate + H2O <=> D-Fructose 6-phosphate + Orthophosphate (R00762, EC 3.1.3.11). Catalysed by fructose-1,6-bisphosphatase I: FBP2 (104397255), FBP1 (104397268).
7) D-Fructose 6-phosphate + D-Glyceraldehyde 3-phosphate <=> D-Erythrose 4-phosphate + D-Xylulose 5-phosphate. Reaction R01067 (TKT), as in step 8 of module M00004.
8) D-Erythrose 4-phosphate + Glycerone phosphate <=> Sedoheptulose 1,7-bisphosphate. Sedoheptulose 1,7-bisphosphate <=> Glycerone phosphate + D-Erythrose 4-phosphate (R01829, EC 4.1.2.13). Catalysed by fructose-bisphosphate aldolase, class I: ALDOB, ALDOC.
9) From the product of step 7: D-Erythrose 4-phosphate + D-Fructose 6-phosphate <=> Sedoheptulose 7-phosphate + D-Glyceraldehyde 3-phosphate. Reaction R08575 (TALDO1), as in step 7 of module M00004.
10) From the product of step 8: Sedoheptulose 1,7-bisphosphate <=> Sedoheptulose 7-phosphate. Reaction R01845. No gene is listed for this step.
11) Sedoheptulose 7-phosphate + D-Glyceraldehyde 3-phosphate <=> D-Ribose 5-phosphate + D-Xylulose 5-phosphate. Reaction R01641 (TKT), as in step 6 of module M00004.
12) D-Ribose 5-phosphate <=> D-Ribulose 5-phosphate. Reaction R01056 (RPIA), as in step 5 of module M00004.
13) From the product of step 11: D-Xylulose 5-phosphate <=> D-Ribulose 5-phosphate. Reaction R01529 (RPE), as in step 4 of module M00004.
14) D-Ribulose 5-phosphate <=> D-Ribulose 1,5-bisphosphate. Reaction R01523. No gene is listed for this step.

Further reactions:
  Acetyl-CoA <=> Malonyl-CoA. ATP + Acetyl-CoA + HCO3- <=> ADP + Orthophosphate + Malonyl-CoA (R00742, EC 6.4.1.2). Catalysed by acetyl-CoA carboxylase / biotin carboxylase 2: ACACB (104388037); acetyl-CoA carboxylase / biotin carboxylase 1: ACACA (104398890).
  3-Hydroxypropionyl-CoA <=> Propenoyl-CoA. 3-Hydroxypropionyl-CoA <=> Propenoyl-CoA + H2O (R03045, EC 4.2.1.17). Catalysed by enoyl-CoA hydratase / 3-hydroxyacyl-CoA dehydrogenase / 3,2-trans-enoyl-CoA isomerase: EHHADH (104385120); enoyl-CoA hydratase / long-chain 3-hydroxyacyl-CoA dehydrogenase: HADHA (104392771).
  Propanoyl-CoA <=> (S)-Methylmalonyl-CoA. ATP + Propanoyl-CoA + HCO3- <=> ADP + Orthophosphate + (S)-Methylmalonyl-CoA (R01859, EC 6.4.1.3). Catalysed by propionyl-CoA carboxylase alpha subunit: PCCA (104389034); propionyl-CoA carboxylase beta subunit: PCCB (104385095).
  (S)-Methylmalonyl-CoA <=> (R)-Methylmalonyl-CoA. (R)-Methylmalonyl-CoA <=> (S)-Methylmalonyl-CoA (R02765, EC 5.1.99.1). Catalysed by methylmalonyl-CoA/ethylmalonyl-CoA epimerase: MCEE (104385988).
  (R)-Methylmalonyl-CoA <=> Succinyl-CoA (R00833, EC 5.4.99.2). Catalysed by methylmalonyl-CoA mutase: MMUT (104395205).
  Succinate <=> Fumarate. Quinone + Succinate <=> Hydroquinone + Fumarate (R02164, EC 1.3.5.1). Catalysed by succinate dehydrogenase (ubiquinone) flavoprotein subunit: SDHA (104387715); succinate dehydrogenase (ubiquinone) iron-sulfur subunit: SDHB (104387093); succinate dehydrogenase (ubiquinone) cytochrome b560 subunit: SDHC (104388485); succinate dehydrogenase (ubiquinone) membrane anchor subunit: SDHD (104388545).
  Fumarate <=> (S)-Malate. (S)-Malate <=> Fumarate + H2O (R01082, EC 4.2.1.2). Catalysed by fumarate hydratase, class II: FH (104387748).
  Crotonoyl-CoA <=> (S)-3-Hydroxybutanoyl-CoA. (S)-3-Hydroxybutanoyl-CoA <=> Crotonoyl-CoA + H2O (R03026, EC 4.2.1.17). Catalysed by enoyl-CoA hydratase / 3-hydroxyacyl-CoA dehydrogenase / 3,2-trans-enoyl-CoA isomerase: EHHADH; enoyl-CoA hydratase / long-chain 3-hydroxyacyl-CoA dehydrogenase: HADHA.
  (S)-3-Hydroxybutanoyl-CoA <=> Acetoacetyl-CoA. (S)-3-Hydroxybutanoyl-CoA + NAD+ <=> Acetoacetyl-CoA + NADH + H+ (R01975, EC 1.1.1.35). Catalysed by 3-hydroxyacyl-CoA dehydrogenase: HADH (104394509); enoyl-CoA hydratase / 3-hydroxyacyl-CoA dehydrogenase / 3,2-trans-enoyl-CoA isomerase: EHHADH.
  Acetoacetyl-CoA <=> Acetyl-CoA. 2 Acetyl-CoA <=> CoA + Acetoacetyl-CoA (R00238, EC 2.3.1.9). Catalysed by acetyl-CoA C-acetyltransferase: ACAT1 (104390318), ACAT2 (104390786).
  Oxaloacetate <=> (S)-Malate. (S)-Malate + NAD+ <=> Oxaloacetate + NADH + H+ (R00342, EC 1.1.1.37). Catalysed by malate dehydrogenase: MDH1 (104385062); malate dehydrogenase: MDH2 (104396224).
  2-Oxoglutarate <=> Isocitrate. Isocitrate + NADP+ <=> 2-Oxoglutarate + CO2 + NADPH + H+ (R00267, EC 1.1.1.42). Catalysed by isocitrate dehydrogenase: IDH1 (104387428), IDH2 (104393342).
  Isocitrate <=> cis-Aconitate. Isocitrate <=> cis-Aconitate + H2O (R01900, EC 4.2.1.3). Catalysed by aconitate hydratase: ACO2 (104387583), ACO1 (104390360).
  cis-Aconitate <=> Citrate. Citrate <=> cis-Aconitate + H2O (R01325, EC 4.2.1.3). Catalysed by aconitate hydratase: ACO2, ACO1.
  Citrate <=> Acetyl-CoA. ATP + Citrate + CoA <=> ADP + Orthophosphate + Acetyl-CoA + Oxaloacetate (R00352, EC 2.3.3.8). Catalysed by ATP citrate (pro-S)-lyase: ACLY (104385664).
  (2S)-Ethylmalonyl-CoA <=> (2R)-Ethylmalonyl-CoA (R09979, EC 5.1.99.1). Catalysed by methylmalonyl-CoA/ethylmalonyl-CoA epimerase: MCEE.
  Oxaloacetate + Acetyl-CoA <=> Citrate. Citrate + CoA <=> Acetyl-CoA + H2O + Oxaloacetate (R00351, EC 2.3.3.1). Catalysed by citrate synthase: CS (104385306).
  Isocitrate <=> Oxalosuccinate. Isocitrate + NADP+ <=> Oxalosuccinate + NADPH + H+ (R01899, EC 1.1.1.42). Catalysed by isocitrate dehydrogenase: IDH1, IDH2.
  Oxalosuccinate <=> 2-Oxoglutarate. Oxalosuccinate <=> 2-Oxoglutarate + CO2 (R00268, EC 1.1.1.42). Catalysed by isocitrate dehydrogenase: IDH1, IDH2.
  2-Oxoglutarate <=> L-Glutamate. L-Glutamate + NADP+ + H2O <=> 2-Oxoglutarate + Ammonia + NADPH + H+ (R00248, EC 1.4.1.3). Catalysed by glutamate dehydrogenase (NAD(P)+): GLUD1 (104391806).
  L-2-Aminoadipate <=> 2-Oxoadipate. L-2-Aminoadipate + 2-Oxoglutarate <=> 2-Oxoadipate + L-Glutamate (R01939, EC 2.6.1.39). Catalysed by kynurenine/2-aminoadipate aminotransferase: AADAT (104387228).
  Glycine <=> L-Serine. 5,10-Methylenetetrahydrofolate + Glycine + H2O <=> Tetrahydrofolate + L-Serine (R00945, EC 2.1.2.1). Catalysed by glycine hydroxymethyltransferase: SHMT1 (104394021), SHMT2 (104397592).
  L-Serine <=> Hydroxypyruvate. L-Serine + Glyoxylate <=> Hydroxypyruvate + Glycine (R00588, EC 2.6.1.45). Catalysed by alanine-glyoxylate transaminase / serine-glyoxylate transaminase / serine-pyruvate transaminase: AGXT (104387930).
  Hydroxypyruvate <=> D-Glycerate. D-Glycerate + NAD+ <=> Hydroxypyruvate + NADH + H+ (R01388, EC 1.1.1.81). Catalysed by glyoxylate/hydroxypyruvate reductase: GRHPR (104395793).
  D-Glycerate <=> 2-Phospho-D-glycerate. D-Glycerate + ATP <=> 2-Phospho-D-glycerate + ADP (R08572, EC 2.7.1.165). Catalysed by glycerate 2-kinase: GLYCTK (104387113).
  2-Phospho-D-glycerate <=> Phosphoenolpyruvate. 2-Phospho-D-glycerate <=> Phosphoenolpyruvate + H2O (R00658, EC 4.2.1.11). Catalysed by enolase 1/2/3: ENO2 (104389482), ENO1 (104395462).
  5-Carboxy-2-pentenoyl-CoA <=> (3S)-3-Hydroxyadipyl-CoA. 5-Carboxy-2-pentenoyl-CoA + H2O <=> (3S)-3-Hydroxyadipyl-CoA (R06942, EC 4.2.1.17). Catalysed by enoyl-CoA hydratase / 3-hydroxyacyl-CoA dehydrogenase / 3,2-trans-enoyl-CoA isomerase: EHHADH; enoyl-CoA hydratase / long-chain 3-hydroxyacyl-CoA dehydrogenase: HADHA.
  (3S)-3-Hydroxyadipyl-CoA <=> 3-Oxoadipyl-CoA. (3S)-3-Hydroxyadipyl-CoA + NAD+ <=> 3-Oxoadipyl-CoA + NADH + H+ (R06941, EC 1.1.1.35). Catalysed by 3-hydroxyacyl-CoA dehydrogenase: HADH; enoyl-CoA hydratase / 3-hydroxyacyl-CoA dehydrogenase / 3,2-trans-enoyl-CoA isomerase: EHHADH.
  Oxaloacetate <=> L-Aspartate. L-Aspartate + 2-Oxoglutarate <=> Oxaloacetate + L-Glutamate (R00355, EC 2.6.1.1). Catalysed by aspartate aminotransferase, cytoplasmic: GOT1 (104390924); aspartate aminotransferase, mitochondrial: GOT2 (104392300).
  Pyruvate <=> L-Alanine. L-Alanine + 2-Oxoglutarate <=> Pyruvate + L-Glutamate (R00258, EC 2.6.1.2). Catalysed by alanine transaminase: GPT2 (104388578).
  Acetate <=> Acetyl-CoA. ATP + Acetate + CoA <=> AMP + Diphosphate + Acetyl-CoA (R00235, EC 6.2.1.1). Catalysed by acetyl-CoA synthetase: 104385485, ACSS2 (104389395), ACSS1 (104395322).
  Formate + Tetrahydrofolate <=> 10-Formyltetrahydrofolate. Tetrahydrofolate + Formate + ATP <=> ADP + Orthophosphate + 10-Formyltetrahydrofolate (R00943, EC 6.3.4.3). Catalysed by methylenetetrahydrofolate dehydrogenase (NADP+) / methenyltetrahydrofolate cyclohydrolase / formyltetrahydrofolate synthetase: MTHFD1 (104391399).
  10-Formyltetrahydrofolate <=> 5,10-Methenyltetrahydrofolate. 5,10-Methenyltetrahydrofolate + H2O <=> 10-Formyltetrahydrofolate + H+ (R01655, EC 3.5.4.9). Catalysed by methylenetetrahydrofolate dehydrogenase (NADP+) / methenyltetrahydrofolate cyclohydrolase / formyltetrahydrofolate synthetase: MTHFD1.
  5,10-Methenyltetrahydrofolate <=> 5,10-Methylenetetrahydrofolate. 5,10-Methylenetetrahydrofolate + NADP+ <=> 5,10-Methenyltetrahydrofolate + NADPH (R01220, EC 1.5.1.5). Catalysed by methylenetetrahydrofolate dehydrogenase (NADP+) / methenyltetrahydrofolate cyclohydrolase / formyltetrahydrofolate synthetase: MTHFD1.
  (2R)-3-Sulfolactate <=> 3-Sulfopyruvate. (2R)-3-Sulfolactate + NAD+ <=> 3-Sulfopyruvate + NADH + H+ (R07136, EC 1.1.1.37). Catalysed by malate dehydrogenase: MDH1; malate dehydrogenase: MDH2.
  3-Oxopropanoate <=> Acetyl-CoA. 3-Oxopropanoate + CoA + NAD+ <=> Acetyl-CoA + CO2 + NADH + H+ (R00705, EC 1.2.1.18, 1.2.1.27). Catalysed by malonate-semialdehyde dehydrogenase (acetylating) / methylmalonate-semialdehyde dehydrogenase: ALDH6A1 (104385425).
  3-Oxopropanoate <=> Acetyl-CoA. 3-Oxopropanoate + CoA + NADP+ <=> Acetyl-CoA + CO2 + NADPH + H+ (R00706, EC 1.2.1.18). Catalysed by malonate-semialdehyde dehydrogenase (acetylating) / methylmalonate-semialdehyde dehydrogenase: ALDH6A1.
  D-Fructose 6-phosphate <=> D-Fructose 1,6-bisphosphate. ATP + D-Fructose 6-phosphate <=> ADP + D-Fructose 1,6-bisphosphate (R00756, EC 2.7.1.11). Catalysed by 6-phosphofructokinase 1: PFKP (104397069), PFKL (104397872).
  (S)-Malate <=> Pyruvate + CO2. (S)-Malate + NADP+ <=> Pyruvate + CO2 + NADPH + H+ (R00216, EC 1.1.1.40). Catalysed by malate dehydrogenase (oxaloacetate-decarboxylating)(NADP+): ME1 (104393496), ME3 (104394774).
  Sulfate <=> Adenylyl sulfate. ATP + Sulfate <=> Diphosphate + Adenylyl sulfate (R00529, EC 2.7.7.4). Catalysed by 3'-phosphoadenosine 5'-phosphosulfate synthase: PAPSS1 (104394494), PAPSS2 (104397764).
  Adenylyl sulfate <=> 3'-Phosphoadenylyl sulfate. ATP + Adenylyl sulfate <=> ADP + 3'-Phosphoadenylyl sulfate (R00509, EC 2.7.1.25). Catalysed by 3'-phosphoadenosine 5'-phosphosulfate synthase: PAPSS1, PAPSS2.
  Acetaldehyde <=> Acetate. Acetaldehyde + NAD+ + H2O <=> Acetate + NADH + H+ (R00710, EC 1.2.1.3). Catalysed by aldehyde dehydrogenase (NAD+): ALDH2 (104389435), 104398916, 104398975; aldehyde dehydrogenase family 9 member A1: ALDH9A1 (104392904); aldehyde dehydrogenase family 7 member A1: ALDH7A1 (104391245).
  Acetaldehyde <=> Acetate. Acetaldehyde + NADP+ + H2O <=> Acetate + NADPH + H+ (R00711, EC 1.2.1.5). Catalysed by aldehyde dehydrogenase (NAD(P)+): ALDH3B1 (104391517), 104391518.
  Ethylene oxide <=> Ethylene glycol. Ethylene oxide + H2O <=> Ethylene glycol (R05842, EC 3.3.2.10). Catalysed by soluble epoxide hydrolase / lipid-phosphate phosphatase: EPHX2 (104392785).
  Glycolate <=> Glyoxylate. Glycolate + NADP+ <=> Glyoxylate + NADPH + H+ (R00465, EC 1.1.1.79). Catalysed by glyoxylate/hydroxypyruvate reductase: GRHPR.
  Glycolate <=> Glyoxylate. Glycolate + Oxygen <=> Glyoxylate + Hydrogen peroxide (R00475, EC 1.1.3.15). Catalysed by (S)-2-hydroxy-acid oxidase: HAO2 (104384976), HAO1 (104397171).
  Succinate <=> Succinyl-CoA. ITP + Succinate + CoA <=> IDP + Orthophosphate + Succinyl-CoA (R00727, EC 6.2.1.4). Catalysed by succinyl-CoA synthetase alpha subunit: SUCLG1 (104386936); succinyl-CoA synthetase beta subunit: SUCLG2 (104388085), SUCLA2 (104389996).
  Fumarate + Acetoacetate <=> 4-Fumarylacetoacetate. Acetoacetate + Fumarate <=> 4-Fumarylacetoacetate + H2O (R01364, EC 3.7.1.2). Catalysed by fumarylacetoacetase: FAH (104394456).
  Pyruvate <=> Phosphoenolpyruvate. ATP + Pyruvate <=> ADP + Phosphoenolpyruvate (R00200, EC 2.7.1.40). Catalysed by pyruvate kinase: PKM (104396107).
  Pyruvate <=> Acetyl-CoA. Pyruvate + CoA + NAD+ <=> Acetyl-CoA + CO2 + NADH + H+ (R00209, EC 1.2.1.104). Catalysed by pyruvate dehydrogenase E1 component subunit alpha: PDHA1 (104388376); pyruvate dehydrogenase E1 component subunit beta: PDHB (104388205); dihydrolipoyl dehydrogenase: DLD (104387982); pyruvate dehydrogenase E2 component (dihydrolipoyllysine-residue acetyltransferase): DLAT (104388547).
  Succinate semialdehyde <=> Succinate. Succinate semialdehyde + NAD+ + H2O <=> Succinate + NADH + H+ (R00713, EC 1.2.1.24). Catalysed by succinate-semialdehyde dehydrogenase: ALDH5A1 (104394881).
  Oxaloacetate <=> Phosphoenolpyruvate. GTP + Oxaloacetate <=> GDP + Phosphoenolpyruvate + CO2 (R00431, EC 4.1.1.32). Catalysed by phosphoenolpyruvate carboxykinase (GTP): PCK1 (104389616).
  Oxaloacetate <=> Phosphoenolpyruvate. ITP + Oxaloacetate <=> IDP + Phosphoenolpyruvate + CO2 (R00726, EC 4.1.1.32). Catalysed by phosphoenolpyruvate carboxykinase (GTP): PCK1.
  L-Glutamate <=> 2-Oxoglutarate. L-Glutamate + NAD+ + H2O <=> 2-Oxoglutarate + Ammonia + NADH + H+ (R00243, EC 1.4.1.3). Catalysed by glutamate dehydrogenase (NAD(P)+): GLUD1.
  2-Oxoglutarate <=> Succinyl-CoA. 2-Oxoglutarate + CoA + NAD+ <=> Succinyl-CoA + CO2 + NADH + H+ (R08549, EC 1.2.1.105). Catalysed by 2-oxoglutarate dehydrogenase E1 component: OGDH (104391047), OGDHL (104391793); dihydrolipoyl dehydrogenase: DLD; 2-oxoglutarate dehydrogenase E2 component (dihydrolipoamide succinyltransferase): DLST (104385432).
  L-Glutamate <=> 4-Aminobutanoate. L-Glutamate <=> 4-Aminobutanoate + CO2 (R00261, EC 4.1.1.15). Catalysed by glutamate decarboxylase: GAD1 (104387383), GAD2 (104397094).
  4-Aminobutanoate <=> Succinate semialdehyde. 4-Aminobutanoate + 2-Oxoglutarate <=> Succinate semialdehyde + L-Glutamate (R01648, EC 2.6.1.19). Catalysed by 4-aminobutyrate aminotransferase / (S)-3-amino-2-methylpropionate transaminase: ABAT (104386831).
  L-Glutamate <=> L-Glutamyl-tRNA(Glu). tRNA(Glu) + L-Glutamate + ATP <=> L-Glutamyl-tRNA(Glu) + Diphosphate + AMP (R05578, EC 6.1.1.17). Catalysed by glutamyl-tRNA synthetase: EARS2 (104393123); bifunctional glutamyl/prolyl-tRNA synthetase: EPRS1 (104386190).
  5-Aminolevulinate <=> Porphobilinogen. 2 5-Aminolevulinate <=> Porphobilinogen + 2 H2O (R00036, EC 4.2.1.24). Catalysed by porphobilinogen synthase: ALAD (104385833).
  Porphobilinogen <=> Hydroxymethylbilane. 4 Porphobilinogen + H2O <=> Hydroxymethylbilane + 4 Ammonia (R00084, EC 2.5.1.61). Catalysed by hydroxymethylbilane synthase: HMBS (104398758).
  Hydroxymethylbilane <=> Uroporphyrinogen III. Hydroxymethylbilane <=> Uroporphyrinogen III + H2O (R03165, EC 4.2.1.75). Catalysed by uroporphyrinogen-III synthase: UROS (104392471).
  Isocitrate <=> 2-Oxoglutarate. Isocitrate + NAD+ <=> 2-Oxoglutarate + CO2 + NADH + H+ (R00709, EC 1.1.1.41). Catalysed by isocitrate dehydrogenase (NAD+): 104385460, IDH3A (104385976).
  3-Phospho-D-glycerate <=> 3-Phosphonooxypyruvate. 3-Phospho-D-glycerate + NAD+ <=> 3-Phosphonooxypyruvate + NADH + H+ (R01513, EC 1.1.1.95). Catalysed by D-3-phosphoglycerate dehydrogenase / 2-oxoglutarate reductase: PHGDH (104390718).
  D-Ribose 5-phosphate <=> 5-Phospho-alpha-D-ribose 1-diphosphate. ATP + D-Ribose 5-phosphate <=> AMP + 5-Phospho-alpha-D-ribose 1-diphosphate (R01049, EC 2.7.6.1). Catalysed by ribose-phosphate pyrophosphokinase: PRPS2 (104398659).
  L-Pipecolate <=> (S)-2,3,4,5-Tetrahydropyridine-2-carboxylate. L-Pipecolate + Oxygen <=> (S)-2,3,4,5-Tetrahydropyridine-2-carboxylate + Hydrogen peroxide (R02204, EC 1.5.3.7). Catalysed by sarcosine oxidase / L-pipecolate oxidase: PIPOX (104388864).
  L-2-Aminoadipate 6-semialdehyde <=> L-2-Aminoadipate. L-2-Aminoadipate 6-semialdehyde + NAD+ + H2O <=> L-2-Aminoadipate + NADH + H+ (R03102, EC 1.2.1.31). Catalysed by aldehyde dehydrogenase family 7 member A1: ALDH7A1.
  L-2-Aminoadipate 6-semialdehyde <=> L-2-Aminoadipate. L-2-Aminoadipate 6-semialdehyde + NADP+ + H2O <=> L-2-Aminoadipate + NADPH + H+ (R03103, EC 1.2.1.31). Catalysed by aldehyde dehydrogenase family 7 member A1: ALDH7A1.
  L-Serine <=> 5,10-Methylenetetrahydromethanopterin. L-Serine + 5,6,7,8-Tetrahydromethanopterin <=> 5,10-Methylenetetrahydromethanopterin + Glycine + H2O (R09099, EC 2.1.2.1). Catalysed by glycine hydroxymethyltransferase: SHMT1, SHMT2.
  2-Phospho-D-glycerate <=> 3-Phospho-D-glycerate (R01518, EC 5.4.2.11). Catalysed by 2,3-bisphosphoglycerate-dependent phosphoglycerate mutase: PGAM1 (104390862); bisphosphoglycerate/phosphoglycerate mutase: 104384749, BPGM (104393436).
  alpha-D-Glucose 6-phosphate <=> beta-D-Fructose 6-phosphate (R02740, EC 5.3.1.9). Catalysed by glucose-6-phosphate isomerase: GPI.
  Homogentisate <=> 4-Maleylacetoacetate. Homogentisate + Oxygen <=> 4-Maleylacetoacetate (R02519, EC 1.13.11.5). Catalysed by homogentisate 1,2-dioxygenase: HGD (104387636).
  4-Maleylacetoacetate <=> 4-Fumarylacetoacetate (R03181, EC 5.2.1.2). Catalysed by maleylacetoacetate isomerase: GSTZ1 (104385448).
  3-Fumarylpyruvate <=> Fumarate + Pyruvate. 3-Fumarylpyruvate + H2O <=> Fumarate + Pyruvate (R01085, EC 3.7.1.5). Catalysed by acylpyruvate hydrolase: FAHD1 (104394009).
  S-(Hydroxymethyl)glutathione <=> S-Formylglutathione. S-(Hydroxymethyl)glutathione + NAD+ <=> S-Formylglutathione + NADH + H+ (R06983, EC 1.1.1.284). Catalysed by S-(hydroxymethyl)glutathione dehydrogenase / alcohol dehydrogenase: 104393673.
  S-Formylglutathione <=> Formate. S-Formylglutathione + H2O <=> Formate + Glutathione (R00527, EC 3.1.2.12). Catalysed by S-formylglutathione hydrolase: ESD (104391521).
  5-Methyltetrahydrofolate <=> 5,10-Methylenetetrahydrofolate. 5-Methyltetrahydrofolate + NADP+ <=> 5,10-Methylenetetrahydrofolate + NADPH + H+ (R01224, EC 1.5.1.53). Catalysed by methylenetetrahydrofolate reductase (NADPH): MTHFR (104395435).
  D-Gluconic acid <=> 6-Phospho-D-gluconate. ATP + D-Gluconic acid <=> ADP + 6-Phospho-D-gluconate (R01737, EC 2.7.1.12). Catalysed by gluconokinase: IDNK (104386803).
  Xanthine <=> Urate. Xanthine + NAD+ + H2O <=> Urate + NADH + H+ (R02103, EC 1.17.1.4). Catalysed by xanthine dehydrogenase/oxidase: XDH (104386215).
  Urate <=> 5-Hydroxyisourate. Urate + Oxygen + H2O <=> 5-Hydroxyisourate + Hydrogen peroxide (R02106, EC 1.7.3.3). Catalysed by urate oxidase: 104396832.
  Ammonia <=> L-Glutamine. ATP + L-Glutamate + Ammonia <=> ADP + Orthophosphate + L-Glutamine (R00253, EC 6.3.1.2). Catalysed by glutamine synthetase: 104385848, GLUL (104386094).
  1,3,7-Trimethyluric acid <=> 3,6,8-Trimethylallantoin. 1,3,7-Trimethyluric acid + Oxygen + 2 H2O <=> 3,6,8-Trimethylallantoin + CO2 + Hydrogen peroxide (R07981, EC 1.7.3.3). Catalysed by urate oxidase: 104396832.
  3'-Phosphoadenylyl sulfate <=> Adenylyl sulfate. 3'-Phosphoadenylyl sulfate + H2O <=> Adenylyl sulfate + Orthophosphate (R00508, EC 3.1.3.7). Catalysed by 3'(2'), 5'-bisphosphate nucleotidase: BPNT1 (104386189).
  Hydrogen sulfide <=> S-Sulfanylglutathione. Hydrogen sulfide + Glutathione + Quinone <=> S-Sulfanylglutathione + Hydroquinone (R11929, EC 1.8.5.8). Catalysed by eukaryotic sulfide quinone oxidoreductase: SQOR (104385936).
  Methanethiol <=> Hydrogen sulfide. Methanethiol + Oxygen + H2O <=> Hydrogen sulfide + Formaldehyde + Hydrogen peroxide (R01851, EC 1.8.3.4). Catalysed by methanethiol oxidase: 104384755, SELENBP1 (104394220).
  Thiosulfate <=> Sulfite. Thiosulfate + Cyanide ion <=> Sulfite + Thiocyanate (R01931, EC 2.8.1.1). Catalysed by thiosulfate/3-mercaptopyruvate sulfurtransferase: MPST (104395982).
  Carbamoyl phosphate <=> Ammonia + CO2. 2 ATP + Ammonia + CO2 + H2O <=> 2 ADP + Orthophosphate + Carbamoyl phosphate (R00149, EC 6.3.4.16). Catalysed by carbamoyl-phosphate synthase (ammonia): CPS1 (104388101).
  D-Glucose 1-phosphate <=> UDP-glucose. UTP + D-Glucose 1-phosphate <=> Diphosphate + UDP-glucose (R00289, EC 2.7.7.9). Catalysed by UTP--glucose-1-phosphate uridylyltransferase: UGP2 (104385041).
  UDP-glucose <=> UDP-glucuronate. UDP-glucose + H2O + 2 NAD+ <=> UDP-glucuronate + 2 NADH + 2 H+ (R00286, EC 1.1.1.22). Catalysed by UDPglucose 6-dehydrogenase: UGDH (104396284).
  O-Phospho-L-serine <=> L-Serine. O-Phospho-L-serine + H2O <=> L-Serine + Orthophosphate (R00582, EC 3.1.3.3). Catalysed by phosphoserine phosphatase: PSPH (104384894).
  Ethanol <=> Acetaldehyde. Ethanol + NADP+ <=> Acetaldehyde + NADPH + H+ (R00746, EC 1.1.1.2). Catalysed by alcohol dehydrogenase (NADP+): AKR1A1 (104396694).
  Ethanol <=> Acetaldehyde. Ethanol + NAD+ <=> Acetaldehyde + NADH + H+ (R00754, EC 1.1.1.1). Catalysed by S-(hydroxymethyl)glutathione dehydrogenase / alcohol dehydrogenase: 104393673.
  D-Fructose <=> D-Fructose 1-phosphate. ATP + D-Fructose <=> ADP + D-Fructose 1-phosphate (R00866, EC 2.7.1.3). Catalysed by ketohexokinase: KHK (104390373).
  D-Fructose 1-phosphate <=> Glycerone phosphate. D-Fructose 1-phosphate <=> Glycerone phosphate + D-Glyceraldehyde (R02568, EC 4.1.2.13). Catalysed by fructose-bisphosphate aldolase, class I: ALDOB, ALDOC.
  alpha-D-Glucose <=> beta-D-Glucose (R01602, EC 5.1.3.3). Catalysed by aldose 1-epimerase: GALM (104398521).
  D-Glucono-1,5-lactone <=> D-Gluconic acid. D-Glucono-1,5-lactone + H2O <=> D-Gluconic acid (R01519, EC 3.1.1.17). Catalysed by gluconolactonase: 104391833, 104391834.
  beta-D-Glucose <=> beta-D-Glucose 6-phosphate. ATP + beta-D-Glucose <=> ADP + beta-D-Glucose 6-phosphate (R01600, EC 2.7.1.1, 2.7.1.2). Catalysed by hexokinase: HKDC1 (104386284), HK1 (104386305), HK2 (104390242), HK3 (104392672); glucokinase: GCK (104391564).
  beta-D-Glucose <=> beta-D-Glucose 6-phosphate. beta-D-Glucose + ADP <=> beta-D-Glucose 6-phosphate + AMP (R09086, EC 2.7.1.147). Catalysed by ADP-dependent glucokinase: ADPGK (104396127).
  alpha-D-Glucose <=> alpha-D-Glucose 6-phosphate. ATP + alpha-D-Glucose <=> ADP + alpha-D-Glucose 6-phosphate (R01786, EC 2.7.1.1, 2.7.1.2). Catalysed by hexokinase: HKDC1, HK1, HK2, HK3; glucokinase: GCK.
  alpha-D-Glucose <=> alpha-D-Glucose 6-phosphate. alpha-D-Glucose + ADP <=> alpha-D-Glucose 6-phosphate + AMP (R09085, EC 2.7.1.147). Catalysed by ADP-dependent glucokinase: ADPGK.
  D-Glucose 1-phosphate <=> alpha-D-Glucose 6-phosphate (R00959, EC 5.4.2.2). Catalysed by phosphoglucomutase: PGM1 (104397945); phosphoglucomutase / phosphopentomutase: PGM2 (104396293).
  Butanoyl-CoA <=> Crotonoyl-CoA. Butanoyl-CoA + FAD <=> FADH2 + Crotonoyl-CoA (R01175, EC 1.3.8.1). Catalysed by butyryl-CoA dehydrogenase: ACADS (104395181).
  Benzoyl phosphate <=> Benzoate. Benzoyl phosphate + H2O <=> Benzoate + Orthophosphate (R01421, EC 3.6.1.7). Catalysed by acylphosphatase: ACYP1 (104385434), ACYP2 (104395250).
  L-Threonine <=> Glycine. L-Threonine <=> Glycine + Acetaldehyde (R00751, EC 4.1.2.48). Catalysed by threonine aldolase: 104398554.
  (S)-Lactate <=> Pyruvate. (S)-Lactate + NAD+ <=> Pyruvate + NADH + H+ (R00703, EC 1.1.1.27). Catalysed by L-lactate dehydrogenase: 104386736.
  epsilon-Caprolactone <=> 6-Hydroxyhexanoic acid. epsilon-Caprolactone + H2O <=> 6-Hydroxyhexanoic acid (R03751, EC 3.1.1.17). Catalysed by gluconolactonase: 104391833, 104391834.
  6-Hydroxyhexanoic acid <=> Adipate semialdehyde. 6-Hydroxyhexanoic acid + NADP+ <=> Adipate semialdehyde + NADPH + H+ (R05231, EC 1.1.1.2). Catalysed by alcohol dehydrogenase (NADP+): AKR1A1.
  3-Hydroxy-3-(4-methylpent-3-en-1-yl)glutaryl-CoA <=> 7-Methyl-3-oxo-6-octenoyl-CoA. 3-Hydroxy-3-(4-methylpent-3-en-1-yl)glutaryl-CoA <=> 7-Methyl-3-oxo-6-octenoyl-CoA + Acetate (R08090, EC 4.1.3.4). Catalysed by hydroxymethylglutaryl-CoA lyase: HMGCLL1 (104390172), HMGCL (104391320).
  3-Hydroxy-5-methylhex-4-enoyl-CoA <=> 5-Methyl-3-oxo-4-hexenoyl-CoA. 3-Hydroxy-5-methylhex-4-enoyl-CoA + NAD+ <=> 5-Methyl-3-oxo-4-hexenoyl-CoA + NADH + H+ (R08094, EC 1.1.1.35). Catalysed by 3-hydroxyacyl-CoA dehydrogenase: HADH.
  O-Phospho-L-serine <=> 3-Phosphonooxypyruvate. O-Phospho-L-serine + 2-Oxoglutarate <=> 3-Phosphonooxypyruvate + L-Glutamate (R04173, EC 2.6.1.52). Catalysed by phosphoserine aminotransferase: PSAT1 (104395234).
  Chloroacetaldehyde <=> Chloroacetic acid. Chloroacetaldehyde + NAD+ + H2O <=> Chloroacetic acid + NADH + H+ (R05286, EC 1.2.1.3). Catalysed by aldehyde dehydrogenase (NAD+): ALDH2, 104398916, 104398975.
  trans-3-Chloro-2-propene-1-ol <=> trans-3-Chloroallyl aldehyde. trans-3-Chloro-2-propene-1-ol + NAD+ <=> trans-3-Chloroallyl aldehyde + NADH + H+ (R05233, EC 1.1.1.1). Catalysed by S-(hydroxymethyl)glutathione dehydrogenase / alcohol dehydrogenase: 104393673.
  trans-3-Chloroallyl aldehyde <=> trans-3-Chloroacrylic acid. trans-3-Chloroallyl aldehyde + H2O <=> trans-3-Chloroacrylic acid + 2 H+ (R05237, EC 1.2.1.3). Catalysed by aldehyde dehydrogenase (NAD+): ALDH2, 104398916, 104398975.
  cis-3-Chloro-2-propene-1-ol <=> cis-3-Chloroallyl aldehyde. cis-3-Chloro-2-propene-1-ol + NAD+ <=> cis-3-Chloroallyl aldehyde + NADH + H+ (R05234, EC 1.1.1.1). Catalysed by S-(hydroxymethyl)glutathione dehydrogenase / alcohol dehydrogenase: 104393673.
  cis-3-Chloroallyl aldehyde <=> cis-3-Chloroacrylic acid. cis-3-Chloroallyl aldehyde + H2O <=> cis-3-Chloroacrylic acid + 2 H+ (R05238, EC 1.2.1.3). Catalysed by aldehyde dehydrogenase (NAD+): ALDH2, 104398916, 104398975.
  Phenylacetaldehyde <=> Phenylacetic acid. Phenylacetaldehyde + NAD+ + H2O <=> Phenylacetic acid + NADH + H+ (R02536, EC 1.2.1.5). Catalysed by aldehyde dehydrogenase (NAD(P)+): ALDH3B1, 104391518.
  Phenylacetaldehyde <=> Phenylacetic acid. Phenylacetaldehyde + NADP+ + H2O <=> Phenylacetic acid + NADPH + H+ (R02537, EC 1.2.1.5). Catalysed by aldehyde dehydrogenase (NAD(P)+): ALDH3B1, 104391518.
  1-Hydroxymethylnaphthalene <=> 1-Naphthaldehyde. 1-Hydroxymethylnaphthalene + NAD+ <=> 1-Naphthaldehyde + NADH + H+ (R06917, EC 1.1.1.1). Catalysed by S-(hydroxymethyl)glutathione dehydrogenase / alcohol dehydrogenase: 104393673.
  (2-Naphthyl)methanol <=> 2-Naphthaldehyde. (2-Naphthyl)methanol + NAD+ <=> 2-Naphthaldehyde + NADH + H+ (R06927, EC 1.1.1.1). Catalysed by S-(hydroxymethyl)glutathione dehydrogenase / alcohol dehydrogenase: 104393673.
  2,4-Diamino-6-nitrotoluene <=> 4-Acetamido-2-amino-6-nitrotoluene. 2,4-Diamino-6-nitrotoluene + Acetyl-CoA <=> 4-Acetamido-2-amino-6-nitrotoluene + CoA (R08036, EC 2.3.1.5). Catalysed by arylamine N-acetyltransferase: 104396361, 104396362, 104396363.
  Citronellyl-CoA <=> Geranoyl-CoA. Citronellyl-CoA + Acceptor <=> Geranoyl-CoA + Reduced acceptor (R08089, EC 1.3.99.-). Catalysed by citronellyl-CoA dehydrogenase: 104386365.

Other genes on the map:
  AMACR (104398632): alpha-methylacyl-CoA racemase [K01796; EC 5.1.99.4]
  PDHX (104388419): pyruvate dehydrogenase protein X component, mitochondrial [K13997]

Modules complete in this genome:
  Pentose phosphate pathway (Pentose phosphate cycle) (M00004)
  Pentose phosphate pathway, oxidative phase, glucose-6P => ribulose-5P (M00006)
  Pentose phosphate pathway, non-oxidative phase, fructose-6P => ribose-5P (M00007)
